# Metabolic pathways - Brevundimonas sp. LM2 (part 7 of 8)
KEGG pathway brl01100
Organism: Brevundimonas sp. LM2 (Prokaryotes > Bacteria > Alphaproteobacteria > Brevundimonas)
Genes are placed on KEGG's reference pathway by orthology. The organism may not use every step.

## Further reactions
CMP <=> Cytidine. CMP + H2O <=> Cytidine + Orthophosphate (R00511, EC 3.1.3.5). Catalysed by 5'/3'-nucleotidase: BZG35_11865.
CMP <=> Cytidine. ATP + Cytidine <=> ADP + CMP (R00513, EC 2.7.1.48). Catalysed by uridine kinase: BZG35_07815.
CMP <=> Cytidine. UTP + Cytidine <=> UDP + CMP (R00516). Catalysed by uridine kinase: BZG35_07815.
CMP <=> Cytidine. GTP + Cytidine <=> GDP + CMP (R00517, EC 2.7.1.48). Catalysed by uridine kinase: BZG35_07815.
CMP <=> Cytidine. dATP + Cytidine <=> dADP + CMP (R01548). Catalysed by uridine kinase: BZG35_07815.
CMP <=> Cytidine. dGTP + Cytidine <=> dGDP + CMP (R02091). Catalysed by uridine kinase: BZG35_07815.
CMP <=> Cytidine. dCTP + Cytidine <=> dCDP + CMP (R02371). Catalysed by uridine kinase: BZG35_07815.
CMP <=> Cytidine. dUTP + Cytidine <=> dUDP + CMP (R02372). Catalysed by uridine kinase: BZG35_07815.
CDP <=> CMP. ATP + CMP <=> ADP + CDP (R00512, EC 2.7.4.25). Catalysed by CMP/dCMP kinase: BZG35_04035.
dCTP <=> dUTP. dCTP + H2O <=> dUTP + Ammonia (R02325, EC 3.5.4.13). Catalysed by dCTP deaminase: BZG35_03135.
dUDP <=> dUMP. ATP + dUMP <=> ADP + dUDP (R02098, EC 2.7.4.9). Catalysed by dTMP kinase: BZG35_09860.
D-Lysine <=> 6-Amino-2-oxohexanoate. D-Lysine + 2-Oxo acid <=> 6-Amino-2-oxohexanoate + D-Amino acid (R02851, EC 2.6.1.21). Catalysed by D-alanine transaminase: BZG35_10940.
L-Serine <=> L-Cysteine. L-Serine + Hydrogen sulfide <=> L-Cysteine + H2O (R00891, EC 4.2.1.22). Catalysed by cystathionine beta-synthase: BZG35_12570.
L-Serine <=> 5,10-Methylenetetrahydromethanopterin. L-Serine + 5,6,7,8-Tetrahydromethanopterin <=> 5,10-Methylenetetrahydromethanopterin + Glycine + H2O (R09099, EC 2.1.2.1). Catalysed by glycine hydroxymethyltransferase: glyA.
N-Acetyl-D-glucosamine <=> N-Acetyl-alpha-D-glucosamine 1-phosphate. N-Acetyl-D-glucosamine + ATP <=> N-Acetyl-alpha-D-glucosamine 1-phosphate + ADP (R08968, EC 2.7.1.162, 2.7.1.-). Catalysed by N-acetylmuramate 1-kinase: BZG35_04680.
Chitobiose <=> N-Acetyl-D-glucosamine. Chitobiose + H2O <=> 2 N-Acetyl-D-glucosamine (R00022, EC 3.2.1.52). Catalysed by beta-N-acetylhexosaminidase: BZG35_05300.
Uroporphyrinogen I <=> Coproporphyrinogen I. Uroporphyrinogen I <=> Coproporphyrinogen I + 4 CO2 (R04972, EC 4.1.1.37). Catalysed by uroporphyrinogen decarboxylase: BZG35_01435.
Protoporphyrin <=> Magnesium protoporphyrin. ATP + Protoporphyrin + Magnesium cation + H2O <=> ADP + Orthophosphate + Magnesium protoporphyrin + 2 H+ (R03877, EC 6.6.1.1). Catalysed by magnesium chelatase subunit H: BZG35_15550; magnesium chelatase subunit D: BZG35_15485; magnesium chelatase subunit I: BZG35_15490.
Links NADPH + Magnesium protoporphyrin monomethyl ester and NADP+ + Divinylprotochlorophyllide. Magnesium protoporphyrin monomethyl ester + 3 NADPH + 3 H+ + 3 Oxygen <=> Divinylprotochlorophyllide + 3 NADP+ + 5 H2O (R10068, EC 1.14.13.81). Catalysed by magnesium-protoporphyrin IX monomethyl ester (oxidative) cyclase: BZG35_15590.
Chlorophyllide <=> Chlorophyll a. Chlorophyllide + Phytyl diphosphate <=> Chlorophyll a + Diphosphate (R06284, EC 2.5.1.62). Catalysed by chlorophyll/bacteriochlorophyll a synthase: BZG35_15520.
Protochlorophyllide <=> Chlorophyllide. Chlorophyllide + Oxidized ferredoxin + 2 ADP + 2 Orthophosphate <=> Protochlorophyllide + Reduced ferredoxin + 2 ATP + 2 H2O (R06282, EC 1.3.7.7). Catalysed by light-independent protochlorophyllide reductase subunit L: BZG35_15555; light-independent protochlorophyllide reductase subunit N: BZG35_15540; light-independent protochlorophyllide reductase subunit B: BZG35_15545.
Heme <=> Heme O. Heme + H2O + trans,trans-Farnesyl diphosphate <=> Heme O + Diphosphate (R07411, EC 2.5.1.141). Catalysed by heme o synthase: BZG35_04130.
Heme O <=> Heme A. Heme O + H2O + 2 Acceptor <=> Heme A + 2 Reduced acceptor (R07412, EC 1.17.99.9). Catalysed by heme a synthase: BZG35_10330.
Hydroxyproline <=> L-1-Pyrroline-3-hydroxy-5-carboxylate. Hydroxyproline + NAD+ <=> L-1-Pyrroline-3-hydroxy-5-carboxylate + NADH + H+ (R03291, EC 1.5.1.2). Catalysed by pyrroline-5-carboxylate reductase: BZG35_05885.
Hydroxyproline <=> L-1-Pyrroline-3-hydroxy-5-carboxylate. Hydroxyproline + NADP+ <=> L-1-Pyrroline-3-hydroxy-5-carboxylate + NADPH + H+ (R03293, EC 1.5.1.2). Catalysed by pyrroline-5-carboxylate reductase: BZG35_05885.
alpha-D-Ribose 1-phosphate <=> D-Ribose 5-phosphate (R01057, EC 5.4.2.2). Catalysed by phosphomannomutase / phosphoglucomutase: BZG35_00390.
UMP <=> UTP. UTP + H2O <=> UMP + Diphosphate (R00662, EC 3.6.1.9, 3.6.1.-). Catalysed by nucleoside triphosphate diphosphatase: BZG35_10915; nucleoside triphosphate pyrophosphatase: BZG35_01425, BZG35_12145.
UMP <=> Uridine. UMP + H2O <=> Uridine + Orthophosphate (R00963, EC 3.1.3.5). Catalysed by 5'/3'-nucleotidase: BZG35_11865.
UMP <=> Uridine. UTP + Uridine <=> UDP + UMP (R00967). Catalysed by uridine kinase: BZG35_07815.
UMP <=> Uridine. GTP + Uridine <=> GDP + UMP (R00968, EC 2.7.1.48). Catalysed by uridine kinase: BZG35_07815.
UMP <=> Uridine. ITP + Uridine <=> IDP + UMP (R00970). Catalysed by uridine kinase: BZG35_07815.
UMP <=> Uridine. dGTP + Uridine <=> dGDP + UMP (R01880). Catalysed by uridine kinase: BZG35_07815.
UMP <=> Uridine. dTTP + Uridine <=> dTDP + UMP (R02097). Catalysed by uridine kinase: BZG35_07815.
UMP <=> Uridine. dCTP + Uridine <=> dCDP + UMP (R02327). Catalysed by uridine kinase: BZG35_07815.
UMP <=> Uridine. dUTP + Uridine <=> dUDP + UMP (R02332). Catalysed by uridine kinase: BZG35_07815.
Thiamin diphosphate <=> Thiamin triphosphate. Thiamin diphosphate + ADP <=> Thiamin triphosphate + AMP (R11319, EC 2.7.4.3). Catalysed by adenylate kinase: BZG35_06900.
1-Phosphatidyl-D-myo-inositol <=> Inositol 1-phosphate. 1-Phosphatidyl-D-myo-inositol + H2O <=> Inositol 1-phosphate + 1,2-Diacyl-sn-glycerol (R03332, EC 3.1.4.3). Catalysed by phospholipase C: BZG35_06345.
Inositol 1-phosphate <=> myo-Inositol. Inositol 1-phosphate + H2O <=> myo-Inositol + Orthophosphate (R01185, EC 3.1.3.25). Catalysed by myo-inositol-1(or 4)-monophosphatase: BZG35_09300, BZG35_13045.
Triacylated phosphatidyl-myo-inositol dimannoside <=> Triacylated phosphatidyl-myo-inositol trimannoside. GDP-D-mannose + Triacylated phosphatidyl-myo-inositol dimannoside <=> GDP + Triacylated phosphatidyl-myo-inositol trimannoside (R11994, EC 2.4.1.-). Catalysed by alpha-1,6-mannosyltransferase: BZG35_10990.
Menaquinone <=> Menaquinol. Menaquinone + H+ + NADH <=> Menaquinol + NAD+ (R02964, EC 1.6.5.2). Catalysed by NAD(P)H dehydrogenase (quinone): BZG35_10895.
2-Polyprenyl-6-methoxyphenol <=> 2-Polyprenyl-6-methoxy-1,4-benzoquinone. 2-Polyprenyl-6-methoxyphenol + Oxygen <=> 2-Polyprenyl-6-methoxy-1,4-benzoquinone + H2O (R08773, EC 1.14.13.-). Catalysed by 2-octaprenyl-6-methoxyphenol hydroxylase: BZG35_01555.
2-Polyprenyl-6-methoxy-1,4-benzoquinone <=> 2-Polyprenyl-3-methyl-6-methoxy-1,4-benzoquinone. 2-Polyprenyl-6-methoxy-1,4-benzoquinone + S-Adenosyl-L-methionine <=> 2-Polyprenyl-3-methyl-6-methoxy-1,4-benzoquinone + S-Adenosyl-L-homocysteine (R08774). Catalysed by demethylmenaquinone methyltransferase / 2-methoxy-6-polyprenyl-1,4-benzoquinol methylase: BZG35_03605.
2-Polyprenyl-3-methyl-6-methoxy-1,4-benzoquinone <=> 2-Polyprenyl-3-methyl-5-hydroxy-6-methoxy-1,4-benzoquinone. 2-Polyprenyl-3-methyl-6-methoxy-1,4-benzoquinone + Reduced acceptor + Oxygen <=> 2-Polyprenyl-3-methyl-5-hydroxy-6-methoxy-1,4-benzoquinone + Acceptor + H2O (R08775, EC 1.14.13.-). Catalysed by 3-demethoxyubiquinol 3-hydroxylase: BZG35_17300.
Links Ubiquinol and Ubiquinone. 2 Ubiquinol + Oxygen + 4 H+ <=> 2 Ubiquinone + 2 H2O + 4 H+ (R11325, EC 7.1.1.7). Catalysed by cytochrome bd ubiquinol oxidase subunit I: BZG35_12990; cytochrome bd ubiquinol oxidase subunit II: BZG35_12985.
meso-2,6-Diaminoheptanedioate <=> UDP-N-acetylmuramoyl-L-alanyl-gamma-D-glutamyl-meso-2,6-diaminopimelate. ATP + UDP-N-acetylmuramoyl-L-alanyl-D-glutamate + meso-2,6-Diaminoheptanedioate <=> ADP + Orthophosphate + UDP-N-acetylmuramoyl-L-alanyl-gamma-D-glutamyl-meso-2,6-diaminopimelate (R02788, EC 6.3.2.13). Catalysed by UDP-N-acetylmuramoyl-L-alanyl-D-glutamate--2,6-diaminopimelate ligase: BZG35_06140.
UDP-N-acetylmuramoyl-L-alanyl-gamma-D-glutamyl-meso-2,6-diaminopimelate <=> UDP-N-acetylmuramoyl-L-alanyl-D-glutamyl-6-carboxy-L-lysyl-D-alanyl-D-alanine. ATP + UDP-N-acetylmuramoyl-L-alanyl-gamma-D-glutamyl-meso-2,6-diaminopimelate + D-Alanyl-D-alanine <=> ADP + Orthophosphate + UDP-N-acetylmuramoyl-L-alanyl-D-glutamyl-6-carboxy-L-lysyl-D-alanyl-D-alanine (R04617, EC 6.3.2.10). Catalysed by UDP-N-acetylmuramoyl-tripeptide--D-alanyl-D-alanine ligase: BZG35_06145.
UDP-N-acetylmuramoyl-L-alanyl-D-glutamyl-6-carboxy-L-lysyl-D-alanyl-D-alanine <=> Undecaprenyl-diphospho-N-acetylmuramoyl-L-alanyl-D-glutamyl-meso-2,6-diaminopimeloyl-D-alanyl-D-alanine. UDP-N-acetylmuramoyl-L-alanyl-D-glutamyl-6-carboxy-L-lysyl-D-alanyl-D-alanine + di-trans,poly-cis-Undecaprenyl phosphate <=> UMP + Undecaprenyl-diphospho-N-acetylmuramoyl-L-alanyl-D-glutamyl-meso-2,6-diaminopimeloyl-D-alanyl-D-alanine (R05630, EC 2.7.8.13). Catalysed by phospho-N-acetylmuramoyl-pentapeptide-transferase: BZG35_06150.
Undecaprenyl-diphospho-N-acetylmuramoyl-L-alanyl-D-glutamyl-meso-2,6-diaminopimeloyl-D-alanyl-D-alanine <=> Undecaprenyl-diphospho-N-acetylmuramoyl-(N-acetylglucosamine)-L-alanyl-D-glutamyl-meso-2,6-diaminopimeloyl-D-alanyl-D-alanine. Undecaprenyl-diphospho-N-acetylmuramoyl-L-alanyl-D-glutamyl-meso-2,6-diaminopimeloyl-D-alanyl-D-alanine + UDP-N-acetyl-alpha-D-glucosamine <=> Undecaprenyl-diphospho-N-acetylmuramoyl-(N-acetylglucosamine)-L-alanyl-D-glutamyl-meso-2,6-diaminopimeloyl-D-alanyl-D-alanine + UDP (R05032, EC 2.4.1.227). Catalysed by UDP-N-acetylglucosamine--N-acetylmuramyl-(pentapeptide) pyrophosphoryl-undecaprenol N-acetylglucosamine transferase: BZG35_06165.
UDP-glucose <=> D-Glucose 1-phosphate. UDP-glucose + H2O <=> UMP + D-Glucose 1-phosphate (R00287, EC 3.6.1.9). Catalysed by nucleoside triphosphate diphosphatase: BZG35_10915.
Sucrose <=> D-Glucose + D-Fructose. Sucrose + H2O <=> D-Fructose + D-Glucose (R00801, EC 3.2.1.20). Catalysed by alpha-glucosidase: BZG35_05490, BZG35_05500.
D-Glucose <=> Sucrose. D-Glucose + Levan <=> Sucrose + Levan (R05140, EC 2.4.1.10). Catalysed by levansucrase: BZG35_16745.
alpha,alpha-Trehalose <=> D-Glucose. alpha,alpha-Trehalose + H2O <=> 2 D-Glucose (R00010, EC 3.2.1.28). Catalysed by alpha,alpha-trehalase: BZG35_16525, BZG35_16775.
UDP-glucose <=> alpha,alpha'-Trehalose 6-phosphate. UDP-glucose + alpha-D-Glucose 6-phosphate <=> UDP + alpha,alpha'-Trehalose 6-phosphate (R02737, EC 2.4.1.15). Catalysed by trehalose 6-phosphate synthase: BZG35_16150.
alpha,alpha'-Trehalose 6-phosphate <=> alpha,alpha-Trehalose. alpha,alpha'-Trehalose 6-phosphate + H2O <=> alpha,alpha-Trehalose + Orthophosphate (R02778, EC 3.1.3.12). Catalysed by trehalose 6-phosphate phosphatase: BZG35_16160.
Cellobiose <=> D-Glucose. Cellobiose + H2O <=> 2 D-Glucose (R00306, EC 3.2.1.21). Catalysed by beta-glucosidase: BZG35_05205, BZG35_07225, BZG35_07315, BZG35_09825, BZG35_15620.
Cellulose <=> Cellodextrin. Cellulose + H2O <=> Cellulose + Cellodextrin (R11307, EC 3.2.1.4). Catalysed by endoglucanase: BZG35_00230, BZG35_07265.
Cellodextrin <=> Cellobiose. Cellodextrin + (n-2) H2O <=> (n-2) D-Glucose + Cellobiose (R02887, EC 3.2.1.21). Catalysed by beta-glucosidase: BZG35_05205, BZG35_07225, BZG35_07315, BZG35_09825, BZG35_15620.
Cellodextrin <=> Cellobiose (R11308, EC 3.2.1.4). Catalysed by endoglucanase: BZG35_00230, BZG35_07265.
beta-D-Glucoside <=> D-Glucose. beta-D-Glucoside + H2O <=> D-Glucose + ROH (R03527, EC 3.2.1.21). Catalysed by beta-glucosidase: BZG35_05205, BZG35_07225, BZG35_07315, BZG35_09825, BZG35_15620.
2,5-Dioxopentanoate <=> 2-Oxoglutarate. 2,5-Dioxopentanoate + NAD+ + H2O <=> 2-Oxoglutarate + NADH + H+ (R11768, EC 1.2.1.-). Catalysed by alpha-ketoglutaric semialdehyde dehydrogenase: BZG35_07245.
O-Succinyl-L-homoserine <=> 2-Oxobutanoate. O-Succinyl-L-homoserine + H2O <=> 2-Oxobutanoate + Succinate + Ammonia (R00999, EC 2.5.1.48). Catalysed by cystathionine gamma-synthase: BZG35_14630.
O-Succinyl-L-homoserine <=> L-Homocysteine. O-Succinyl-L-homoserine + Hydrogen sulfide <=> L-Homocysteine + Succinate (R01288, EC 2.5.1.48). Catalysed by cystathionine gamma-synthase: BZG35_14630.
(Indol-3-yl)acetamide <=> Indole-3-acetate. (Indol-3-yl)acetamide + H2O <=> Indole-3-acetate + Ammonia (R03096, EC 3.5.1.4). Catalysed by amidase: BZG35_11980.
Formylanthranilate <=> Anthranilate. Formylanthranilate + H2O <=> Formate + Anthranilate (R00988, EC 3.5.1.9). Catalysed by arylformamidase: BZG35_15740.
3-Hydroxyanthranilate <=> Cinnavalininate. 2 3-Hydroxyanthranilate + 4 Oxygen <=> Cinnavalininate + 2 Superoxide + 2 Hydrogen peroxide + 2 H+ (R02670, EC 1.11.1.21, 1.11.1.6). Catalysed by catalase: BZG35_06200; catalase-peroxidase: BZG35_03305.
Nicotinate D-ribonucleotide <=> Deamino-NAD+. Deamino-NAD+ + H2O <=> AMP + Nicotinate D-ribonucleotide (R03004, EC 3.6.1.22, 3.6.1.9). Catalysed by NAD+ diphosphatase: BZG35_02990; nucleoside triphosphate diphosphatase: BZG35_10915.
Nicotinate D-ribonucleotide <=> Nicotinate D-ribonucleoside. Nicotinate D-ribonucleotide + H2O <=> Nicotinate D-ribonucleoside + Orthophosphate (R03346, EC 3.1.3.5). Catalysed by 5'/3'-nucleotidase: BZG35_11865.
NAD+ <=> NADP+. ATP + NAD+ <=> ADP + NADP+ (R00104, EC 2.7.1.23). Catalysed by NAD+ kinase: BZG35_07120.
NAD+ <=> NADP+. NADPH + NAD+ + H+ <=> NADP+ + NADH + H+ (R13176, EC 7.1.1.1). Catalysed by proton-translocating NAD(P)+ transhydrogenase subunit alpha: BZG35_05380, BZG35_05385; proton-translocating NAD(P)+ transhydrogenase subunit beta: BZG35_05410.
dGDP <=> dGTP. dGTP + Pyruvate <=> dGDP + Phosphoenolpyruvate (R01858, EC 2.7.1.40). Catalysed by pyruvate kinase: BZG35_15415.
dGDP <=> dGMP. ATP + dGMP <=> ADP + dGDP (R02090, EC 2.7.4.8). Catalysed by guanylate kinase: BZG35_11695.
dCDP <=> dCMP. ATP + dCMP <=> ADP + dCDP (R01665, EC 2.7.4.25). Catalysed by CMP/dCMP kinase: BZG35_04035.
Links Enzyme N6-(lipoyl)lysine + 4-Methyl-2-oxopentanoate and [Dihydrolipoyllysine-residue (2-methylpropanoyl)transferase] S-(3-methylbutanoyl)dihydrolipoyllysine. 4-Methyl-2-oxopentanoate + Enzyme N6-(lipoyl)lysine <=> [Dihydrolipoyllysine-residue (2-methylpropanoyl)transferase] S-(3-methylbutanoyl)dihydrolipoyllysine + CO2 (R01702, EC 1.2.4.4). Catalysed by 2-oxoisovalerate dehydrogenase E1 component subunit alpha: BZG35_17500; 2-oxoisovalerate dehydrogenase E1 component subunit beta: BZG35_17495.
1,4-beta-D-Mannan <=> D-Mannose. 1,4-beta-D-Mannan + (n-1) H2O <=> n D-Mannose (R01332, EC 3.2.1.78). Catalysed by mannan endo-1,4-beta-mannosidase: BZG35_09065.
L-Alanine <=> Pyruvate. L-Alanine + NAD+ + H2O <=> Pyruvate + Ammonia + NADH + H+ (R00396, EC 1.4.1.1). Catalysed by alanine dehydrogenase: BZG35_00845.
L-Alanine <=> D-Alanine (R00401, EC 5.1.1.1). Catalysed by alanine racemase: BZG35_10840.
4-Guanidinobutanamide <=> 4-Guanidinobutanoate. 4-Guanidinobutanamide + H2O <=> 4-Guanidinobutanoate + Ammonia (R03180, EC 3.5.1.4). Catalysed by amidase: BZG35_11980.
D-Arginine <=> 5-Guanidino-2-oxopentanoate. D-Arginine + 2-Oxo acid <=> 5-Guanidino-2-oxopentanoate + D-Amino acid (R02924, EC 2.6.1.21). Catalysed by D-alanine transaminase: BZG35_10940.
Indole <=> L-Tryptophan. L-Serine + Indole <=> L-Tryptophan + H2O (R00674, EC 4.2.1.20). Catalysed by tryptophan synthase alpha chain: BZG35_15965; tryptophan synthase beta chain: BZG35_15970.
Pyridoxal phosphate <=> Pyridoxamine phosphate. Pyridoxamine phosphate + H2O + Oxygen <=> Pyridoxal phosphate + Ammonia + Hydrogen peroxide (R00277, EC 1.4.3.5). Catalysed by pyridoxamine 5'-phosphate oxidase: BZG35_07805.
D-Gluconic acid <=> D-Glucono-1,5-lactone. D-Glucono-1,5-lactone + H2O <=> D-Gluconic acid (R01519, EC 3.1.1.17). Catalysed by gluconolactonase: BZG35_09830.
2-Dehydro-3-deoxy-D-gluconate <=> (4S)-4,6-Dihydroxy-2,5-dioxohexanoate. 2-Dehydro-3-deoxy-D-gluconate + NAD+ <=> (4S)-4,6-Dihydroxy-2,5-dioxohexanoate + NADH + H+ (R01542, EC 1.1.1.127). Catalysed by 2-dehydro-3-deoxy-D-gluconate 5-dehydrogenase: BZG35_04740.
O-Phospho-L-serine <=> L-Cysteine. O-Phospho-L-serine + Hydrogen sulfide <=> L-Cysteine + Orthophosphate (R07274, EC 2.5.1.47). Catalysed by cysteine synthase: BZG35_07210, BZG35_14160.
Tryptamine <=> Indole-3-acetaldehyde. Tryptamine + H2O + Oxygen <=> Indole-3-acetaldehyde + Ammonia + Hydrogen peroxide (R02173, EC 1.4.3.4). Catalysed by monoamine oxidase: BZG35_01680, BZG35_05530.
dTTP <=> dTMP. dTTP + H2O <=> dTMP + Diphosphate (R11323, EC 3.6.1.9, 3.6.1.-). Catalysed by nucleoside triphosphate diphosphatase: BZG35_10915; nucleoside triphosphate pyrophosphatase: BZG35_01425, BZG35_12145.
Thymidine <=> dTMP. dTMP + H2O <=> Thymidine + Orthophosphate (R01569, EC 3.1.3.5, 3.1.3.89). Catalysed by 5'/3'-nucleotidase: BZG35_11865; 5'-nucleotidase: BZG35_07375.
7,8-Diaminononanoate <=> 8-Amino-7-(carboxyamino)nonanoate. 7,8-Diaminononanoate + CO2 <=> 8-Amino-7-(carboxyamino)nonanoate (R12933, EC 6.3.3.3). Catalysed by dethiobiotin synthetase: BZG35_05915.
3-Hydroxypimeloyl-CoA <=> 3-Oxopimeloyl-CoA. 3-Hydroxypimeloyl-CoA + NAD+ <=> 3-Oxopimeloyl-CoA + NADH + H+ (R05305, EC 1.1.1.35). Catalysed by 3-hydroxyacyl-CoA dehydrogenase / enoyl-CoA hydratase / 3-hydroxybutyryl-CoA epimerase: BZG35_03065.
Biotin <=> Biotinyl-5'-AMP. ATP + Biotin <=> Diphosphate + Biotinyl-5'-AMP (R01074, EC 6.3.4.15). Catalysed by BirA family transcriptional regulator, biotin operon repressor / biotin---[acetyl-CoA-carboxylase] ligase: BZG35_10050.
Biotinyl-5'-AMP <=> Holo-[carboxylase]. Biotinyl-5'-AMP + Apo-[carboxylase] <=> AMP + Holo-[carboxylase] (R05145, EC 6.3.4.15). Catalysed by BirA family transcriptional regulator, biotin operon repressor / biotin---[acetyl-CoA-carboxylase] ligase: BZG35_10050.
HCO3- <=> CO2. HCO3- + H+ <=> CO2 + H2O (R10092, EC 4.2.1.1). Catalysed by carbonic anhydrase: BZG35_14530.
Starch <=> alpha-D-Glucose. Starch + H2O <=> D-Glucose + Starch (R01790, EC 3.2.1.3). Catalysed by glucoamylase: BZG35_05475.
Maltose <=> D-Glucose. Maltose + H2O <=> 2 D-Glucose (R00028, EC 3.2.1.20). Catalysed by alpha-glucosidase: BZG35_05490, BZG35_05500.
Tetrahydrobiopterin <=> 4a-Hydroxytetrahydrobiopterin. L-Phenylalanine + Tetrahydrobiopterin + Oxygen <=> L-Tyrosine + 4a-Hydroxytetrahydrobiopterin (R07211, EC 1.14.16.1). Catalysed by phenylalanine-4-hydroxylase: BZG35_13330.
4a-Hydroxytetrahydrobiopterin <=> Dihydrobiopterin. 4a-Hydroxytetrahydrobiopterin <=> Dihydrobiopterin + H2O (R04734, EC 4.2.1.96). Catalysed by 4a-hydroxytetrahydrobiopterin dehydratase: BZG35_03595.
Tetrahydrobiopterin <=> 7,8-Dihydrobiopterin. Tetrahydrobiopterin + NADP+ <=> 7,8-Dihydrobiopterin + NADPH + H+ (R11765, EC 1.5.1.3). Catalysed by dihydrofolate reductase: BZG35_11185.
Naringenin <=> Naringenin 7-O-beta-D-glucoside. Naringenin 7-O-beta-D-glucoside + H2O <=> Naringenin + beta-D-Glucose (R13081, EC 3.2.1.21). Catalysed by beta-glucosidase: BZG35_05205, BZG35_07225, BZG35_07315, BZG35_09825, BZG35_15620.
Tyramine <=> 4-Hydroxyphenylacetaldehyde. Tyramine + H2O + Oxygen <=> 4-Hydroxyphenylacetaldehyde + Ammonia + Hydrogen peroxide (R02382, EC 1.4.3.4). Catalysed by monoamine oxidase: BZG35_01680, BZG35_05530.
1-Hydroxy-1,2-dihydrolycopene <=> 3,4-Dihydroanhydrorhodovibrin. 1-Hydroxy-1,2-dihydrolycopene + S-Adenosyl-L-methionine <=> 3,4-Dihydroanhydrorhodovibrin + S-Adenosyl-L-homocysteine (R07527, EC 2.1.1.210). Catalysed by demethylspheroidene O-methyltransferase: BZG35_15465.
3,4-Dihydroanhydrorhodovibrin <=> 3',4'-Dihydrorhodovibrin. 3,4-Dihydroanhydrorhodovibrin + H2O <=> 3',4'-Dihydrorhodovibrin (R07528, EC 4.2.1.131). Catalysed by carotenoid 1,2-hydratase: BZG35_15475.
3',4'-Dihydrorhodovibrin <=> 3,4,3',4'-Tetrahydrospirilloxanthin. 3',4'-Dihydrorhodovibrin + S-Adenosyl-L-methionine <=> 3,4,3',4'-Tetrahydrospirilloxanthin + S-Adenosyl-L-homocysteine (R07529, EC 2.1.1.210). Catalysed by demethylspheroidene O-methyltransferase: BZG35_15465.
(S)-4-Hydroxymandelonitrile <=> Dhurrin. Dhurrin + H2O <=> (S)-4-Hydroxymandelonitrile + beta-D-Glucose (R10035, EC 3.2.1.21). Catalysed by beta-glucosidase: BZG35_05205, BZG35_07225, BZG35_07315, BZG35_09825, BZG35_15620.
Reduced FMN <=> Prenylated FMNH2. Dimethylallyl phosphate + Reduced FMN <=> Prenylated FMNH2 + Orthophosphate (R11225, EC 2.5.1.129). Catalysed by flavin prenyltransferase: BZG35_13385.
S-(Hydroxymethyl)glutathione <=> S-Formylglutathione. S-(Hydroxymethyl)glutathione + NAD+ <=> S-Formylglutathione + NADH + H+ (R06983, EC 1.1.1.284). Catalysed by S-(hydroxymethyl)glutathione dehydrogenase / alcohol dehydrogenase: BZG35_04925.
S-Formylglutathione <=> Formate. S-Formylglutathione + H2O <=> Formate + Glutathione (R00527, EC 3.1.2.12). Catalysed by S-formylglutathione hydrolase: BZG35_04935.
Molybdoenzyme molybdenum cofactor <=> Guanylyl molybdenum cofactor. Molybdoenzyme molybdenum cofactor + GTP <=> Guanylyl molybdenum cofactor + Diphosphate (R11581, EC 2.7.7.77). Catalysed by molybdenum cofactor guanylyltransferase: BZG35_16830.
Molybdoenzyme molybdenum cofactor <=> Cytidylyl molybdenum cofactor. Molybdoenzyme molybdenum cofactor + CTP <=> Cytidylyl molybdenum cofactor + Diphosphate (R11582, EC 2.7.7.76). Catalysed by molybdenum cofactor cytidylyltransferase: BZG35_10800.
Dopamine <=> 3,4-Dihydroxyphenylacetaldehyde. Dopamine + H2O + Oxygen <=> 3,4-Dihydroxyphenylacetaldehyde + Ammonia + Hydrogen peroxide (R04300, EC 1.4.3.4). Catalysed by monoamine oxidase: BZG35_01680, BZG35_05530.
3-Methoxytyramine <=> 3-Methoxy-4-hydroxyphenylacetaldehyde. 3-Methoxytyramine + H2O + Oxygen <=> 3-Methoxy-4-hydroxyphenylacetaldehyde + Hydrogen peroxide + Ammonia (R04890, EC 1.4.3.4). Catalysed by monoamine oxidase: BZG35_01680, BZG35_05530.
Propanoate <=> Propanoyl-CoA. ATP + Propanoate + CoA <=> AMP + Diphosphate + Propanoyl-CoA (R00925, EC 6.2.1.1). Catalysed by acetyl-CoA synthetase: BZG35_16245.
myo-Inositol 4-phosphate <=> myo-Inositol. myo-Inositol 4-phosphate + H2O <=> myo-Inositol + Orthophosphate (R01186, EC 3.1.3.25). Catalysed by myo-inositol-1(or 4)-monophosphatase: BZG35_09300, BZG35_13045.
Agmatine <=> N-Carbamoylputrescine. Agmatine + H2O <=> N-Carbamoylputrescine + Ammonia (R01416, EC 3.5.3.12). Catalysed by agmatine deiminase: BZG35_16110.
N-Carbamoylputrescine <=> Putrescine. N-Carbamoylputrescine + H2O <=> Putrescine + CO2 + Ammonia (R01152, EC 3.5.1.53). Catalysed by N-carbamoylputrescine amidase: BZG35_16105.
5-Hydroxy-N-formylkynurenine <=> 5-Hydroxykynurenine. 5-Hydroxy-N-formylkynurenine + H2O <=> 5-Hydroxykynurenine + Formate (R04911, EC 3.5.1.9). Catalysed by arylformamidase: BZG35_15740.
L-Noradrenaline <=> 3,4-Dihydroxymandelaldehyde. L-Noradrenaline + H2O + Oxygen <=> 3,4-Dihydroxymandelaldehyde + Ammonia + Hydrogen peroxide (R02532, EC 1.4.3.4). Catalysed by monoamine oxidase: BZG35_01680, BZG35_05530.
3,4-Dihydroxymandelaldehyde <=> L-Adrenaline. L-Adrenaline + H2O + Oxygen <=> 3,4-Dihydroxymandelaldehyde + Methylamine + Hydrogen peroxide (R02919, EC 1.4.3.4). Catalysed by monoamine oxidase: BZG35_01680, BZG35_05530.
L-Metanephrine <=> 3-Methoxy-4-hydroxyphenylglycolaldehyde. L-Metanephrine + H2O + Oxygen <=> 3-Methoxy-4-hydroxyphenylglycolaldehyde + Hydrogen peroxide + Methylamine (R04894, EC 1.4.3.4). Catalysed by monoamine oxidase: BZG35_01680, BZG35_05530.
3,4-Dihydroxymandelaldehyde <=> 3,4-Dihydroxyphenylethyleneglycol. 3,4-Dihydroxyphenylethyleneglycol + NAD+ <=> 3,4-Dihydroxymandelaldehyde + NADH + H+ (R04880, EC 1.1.1.1). Catalysed by S-(hydroxymethyl)glutathione dehydrogenase / alcohol dehydrogenase: BZG35_04925.
L-Normetanephrine <=> 3-Methoxy-4-hydroxyphenylglycolaldehyde. L-Normetanephrine + H2O + Oxygen <=> 3-Methoxy-4-hydroxyphenylglycolaldehyde + Ammonia + Hydrogen peroxide (R04893, EC 1.4.3.4). Catalysed by monoamine oxidase: BZG35_01680, BZG35_05530.
Creatinine <=> Creatine. Creatinine + H2O <=> Creatine (R01884, EC 3.5.2.10). Catalysed by creatinine amidohydrolase: BZG35_01660.
L-Glutamate 5-semialdehyde <=> L-Glutamate. L-Glutamate 5-semialdehyde + NAD+ + H2O <=> L-Glutamate + NADH + H+ (R00245, EC 1.2.1.88). Catalysed by RHH-type transcriptional regulator, proline utilization regulon repressor / proline dehydrogenase / delta 1-pyrroline-5-carboxylate dehydrogenase: BZG35_16050.
3'-Phosphoadenylyl sulfate <=> Adenylyl sulfate. 3'-Phosphoadenylyl sulfate + H2O <=> Adenylyl sulfate + Orthophosphate (R00508, EC 3.1.3.7). Catalysed by 3'(2'), 5'-bisphosphate nucleotidase: BZG35_14330.
D-Galactose <=> D-Galactono-1,4-lactone. D-Galactose + NAD+ <=> D-Galactono-1,4-lactone + NADH + H+ (R01094, EC 1.1.1.48). Catalysed by D-galactose 1-dehydrogenase: BZG35_12360.
D-Galactose <=> D-Galactono-1,4-lactone. D-Galactose + NADP+ <=> D-Galactono-1,4-lactone + NADPH + H+ (R01097, EC 1.1.1.48). Catalysed by D-galactose 1-dehydrogenase: BZG35_12360.
UDP-L-arabinose <=> UDP-L-arabinofuranose (R09009, EC 5.4.99.9). Catalysed by UDP-galactopyranose mutase: BZG35_06265.
Arabinan <=> L-Arabinose. Arabinan + H2O <=> Arabinan + L-Arabinose (R01762, EC 3.2.1.55). Catalysed by alpha-L-arabinofuranosidase: BZG35_05200.
Raffinose <=> Sucrose. Raffinose + H2O <=> D-Galactose + Sucrose (R01103, EC 3.2.1.22). Catalysed by alpha-galactosidase: BZG35_03125.
Melibiose <=> D-Glucose. Melibiose + H2O <=> D-Galactose + D-Glucose (R01101, EC 3.2.1.22). Catalysed by alpha-galactosidase: BZG35_03125.
D-Gal alpha 1->6D-Gal alpha 1->6D-Glucose <=> D-Galactose. D-Gal alpha 1->6D-Gal alpha 1->6D-Glucose + H2O <=> D-Galactose + Melibiose (R05549, EC 3.2.1.22). Catalysed by alpha-galactosidase: BZG35_03125.
Raffinose <=> Stachyose. Stachyose + H2O <=> Raffinose + D-Galactose (R03634, EC 3.2.1.22). Catalysed by alpha-galactosidase: BZG35_03125.
sn-Glycerol 3-phosphate <=> Glycerone phosphate. sn-Glycerol 3-phosphate + NAD+ <=> Glycerone phosphate + NADH + H+ (R00842, EC 1.1.1.94). Catalysed by glycerol-3-phosphate dehydrogenase (NAD(P)+): BZG35_01645.
sn-Glycerol 3-phosphate <=> Glycerone phosphate. sn-Glycerol 3-phosphate + NADP+ <=> Glycerone phosphate + NADPH + H+ (R00844, EC 1.1.1.94). Catalysed by glycerol-3-phosphate dehydrogenase (NAD(P)+): BZG35_01645.
sn-Glycerol 3-phosphate <=> Glycerol. ATP + Glycerol <=> ADP + sn-Glycerol 3-phosphate (R00847, EC 2.7.1.30). Catalysed by glycerol kinase: BZG35_03695.
sn-Glycerol 3-phosphate <=> 1-Acyl-sn-glycerol 3-phosphate. Acyl phosphate + sn-Glycerol 3-phosphate <=> 1-Acyl-sn-glycerol 3-phosphate + Orthophosphate (R12241, EC 2.3.1.275). Catalysed by acyl phosphate:glycerol-3-phosphate acyltransferase: BZG35_09170.
Phytic acid <=> D-myo-Inositol 1,2,4,5,6-pentakisphosphate. Phytic acid + H2O <=> D-myo-Inositol 1,2,4,5,6-pentakisphosphate + Orthophosphate (R03371, EC 3.1.3.8). Catalysed by 3-phytase: BZG35_02415.
Lactosylceramide <=> Globotriaosylceramide. H2O + Globotriaosylceramide <=> D-Galactose + Lactosylceramide (R05961, EC 3.2.1.22). Catalysed by alpha-galactosidase: BZG35_03125.
5-Dehydro-4-deoxy-D-glucuronate <=> (4S)-4,6-Dihydroxy-2,5-dioxohexanoate (R04383, EC 5.3.1.17). Catalysed by 4-deoxy-L-threo-5-hexosulose-uronate ketol-isomerase: BZG35_04745.
